# Cationic antimicrobial peptide (CAMP) resistance - Sphingobacterium sp. B29
KEGG pathway sphn01503
Organism: Sphingobacterium sp. B29 (Prokaryotes > Bacteria > Bacteroidota > Sphingobacterium)
Derived from the reference map by orthology, which does not show that the pathway is active here.
Class: Human Diseases > Drug resistance: antimicrobial

[Interactions and regulation (reference wiring, genes placed by orthology)]
- BV902_03250 [acrA] group (BV902_03250 [acrA], BV902_11805 [acrA], BV902_15180 [acrA], BV902_15765 [acrA], BV902_16555 [acrA], BV902_16700 [acrA], BV902_16995 [acrA], BV902_18740 [acrA], BV902_22055 [acrA], BV902_22345 [acrA]) binds BV902_03255 [acrB] group (BV902_03255 [acrB], BV902_11810 [acrB], BV902_15175 [acrB], BV902_15770 [acrB], BV902_16560 [acrB], BV902_16695 [acrB], BV902_17000 [acrB], BV902_18745 [acrB], BV902_18775 [acrB], BV902_18890 [acrB], BV902_22340 [acrB]).
- The complex of BV902_03250 [acrA] group + BV902_03255 [acrB] group binds BV902_05995 [tolC] group (BV902_05995 [tolC], BV902_06115 [tolC], BV902_12065 [tolC], BV902_12840 [tolC], BV902_13950 [tolC], BV902_14005 [tolC], BV902_15760 [tolC], BV902_16565 [tolC], BV902_16705 [tolC], BV902_17005 [tolC], BV902_18850 [tolC], BV902_22475 [tolC]).
- BV902_03405 [lpxA] activates KDO2-lipid A.

[Genes]
- BV902_03405: acyl-[acyl-carrier-protein]--UDP-N-acetylglucosamine O-acyltransferase [K00677; EC 2.3.1.129]
- BV902_06715: N-acetylmuramoyl-L-alanine amidase [K01448; EC 3.5.1.28]
- BV902_03250: efflux transporter periplasmic adaptor subunit [K03585]
- BV902_11805: efflux transporter periplasmic adaptor subunit [K03585]
- BV902_15180: efflux transporter periplasmic adaptor subunit [K03585]
- BV902_15765: efflux transporter periplasmic adaptor subunit [K03585]
- BV902_16555: efflux transporter periplasmic adaptor subunit [K03585]
- BV902_16700: efflux transporter periplasmic adaptor subunit [K03585]
- BV902_16995: efflux transporter periplasmic adaptor subunit [K03585]
- BV902_18740: efflux transporter periplasmic adaptor subunit [K03585]
- BV902_22055: efflux transporter periplasmic adaptor subunit [K03585]
- BV902_22345: efflux transporter periplasmic adaptor subunit [K03585]
- BV902_14170: phosphoethanolamine--lipid A transferase EptA [K03760; EC 2.7.8.43]
- BV902_04630: serine protease [K04771; EC 3.4.21.107]
- BV902_26535: serine protease [K04771; EC 3.4.21.107]
- BV902_05995: hypothetical protein [K12340]
- BV902_06115: hypothetical protein [K12340]
- BV902_12065: transporter [K12340]
- BV902_12840: hypothetical protein [K12340]
- BV902_13950: hypothetical protein [K12340]
- BV902_14005: transporter [K12340]
- BV902_15760: hypothetical protein [K12340]
- BV902_16565: transporter [K12340]
- BV902_16705: transporter [K12340]
- BV902_17005: hypothetical protein [K12340]
- BV902_18850: transporter [K12340]
- BV902_22475: hypothetical protein [K12340]
- BV902_00355: ABC transporter permease [K14205; EC 2.3.2.3]
- BV902_03255: acriflavine resistance protein B [K18138]
- BV902_11810: multidrug transporter AcrB [K18138]
- BV902_15175: multidrug transporter AcrB [K18138]
- BV902_15770: RND transporter [K18138]
- BV902_16560: acriflavin resistance protein [K18138]
- BV902_16695: acriflavin resistance protein [K18138]
- BV902_17000: acriflavin resistance protein [K18138]
- BV902_18745: multidrug transporter AcrB [K18138]
- BV902_18775: multidrug transporter AcrB [K18138]
- BV902_18890: multidrug transporter AcrB [K18138]
- BV902_22340: acriflavin resistance protein [K18138]
